One subsystem of SRR9220777.asm1 (Gibbons-Lab/2021_microbiome_course_data), a genome-scale metabolic model of an organism or community that the file does not name: 12 reactions and 15 genes.
The model file names no subsystems; reactions are grouped by the subsystem or pathway that their identifiers have in BiGG, VMH, KEGG or MetaCyc, so a group may be only a fragment of its pathway.

1. L-arginine transport via ABC system, EC 3.6.3.21
   L-Arginine [extracellular space] + ATP [cytosol] + H2O [cytosol] → ADP [cytosol] + L-Arginine [cytosol] + H+ [cytosol] + Phosphate [cytosol]
   Genes: k141_15_186 or k141_15_300 or k141_15_417 or k141_15_418 or k141_1_6 or (k141_15_417 and k141_15_418) or (k141_15_301 and k141_15_417 and k141_15_418)

2. L-asparagine transport via ABC system
   L-Asparagine [extracellular space] + ATP [cytosol] + H2O [cytosol] → ADP [cytosol] + L-Asparagine [cytosol] + H+ [cytosol] + Phosphate [cytosol]
   Genes: k141_15_186 or k141_15_300 or k141_15_417 or k141_15_418 or k141_1_6

3. Glycine transport via ABC system
   ATP [cytosol] + Glycine [extracellular space] + H2O [cytosol] → ADP [cytosol] + Glycine [cytosol] + H+ [cytosol] + Phosphate [cytosol]
   Genes: k141_15_186 or k141_15_300 or k141_15_417 or k141_15_418 or k141_1_6

4. L-lysine transport via ABC system, EC 3.6.3.21
   ATP [cytosol] + H2O [cytosol] + L-Lysine [extracellular space] → ADP [cytosol] + H+ [cytosol] + L-Lysine [cytosol] + Phosphate [cytosol]
   Genes: k141_15_186 or k141_15_300 or k141_15_417 or k141_15_418 or k141_15_509 or k141_1_6

5. NAabc
   ATP [cytosol] + H2O [cytosol] + Sodium [extracellular space] → ADP [cytosol] + H+ [cytosol] + Sodium [cytosol] + Phosphate [cytosol]
   Genes: k141_14_25 or k141_14_32

6. NO3abc
   ATP [cytosol] + H2O [cytosol] + Nitrate [extracellular space] → ADP [cytosol] + H+ [cytosol] + Nitrate [cytosol] + Phosphate [cytosol]
   Genes: k141_14_143

7. PHEabc
   ATP [cytosol] + H2O [cytosol] + L-Phenylalanine [extracellular space] → ADP [cytosol] + H+ [cytosol] + L-Phenylalanine [cytosol] + Phosphate [cytosol]
   Genes: k141_15_186 or k141_15_300 or k141_15_417 or k141_15_418 or k141_1_6

8. Raffinose transport via ABC system (import)
   ATP [cytosol] + H2O [cytosol] + Raffinose [extracellular space] → ADP [cytosol] + H+ [cytosol] + Phosphate [cytosol] + Raffinose [cytosol]
   Genes: k141_17_48

9. L-serine transport via ABC system
   ATP [cytosol] + H2O [cytosol] + L-Serine [extracellular space] → ADP [cytosol] + H+ [cytosol] + Phosphate [cytosol] + L-Serine [cytosol]
   Genes: k141_15_186 or k141_15_300 or k141_15_417 or k141_15_418 or k141_1_6

10. L-threonine transport via ABC system
   ATP [cytosol] + H2O [cytosol] + L-Threonine [extracellular space] → ADP [cytosol] + H+ [cytosol] + Phosphate [cytosol] + L-Threonine [cytosol]
   Genes: k141_15_186 or k141_15_300 or k141_15_417 or k141_15_418 or k141_1_6 or (k141_21_18 and k141_21_19 and k141_21_20 and k141_21_21)

11. TRPabc
   ATP [cytosol] + H2O [cytosol] + L-Tryptophan [extracellular space] → ADP [cytosol] + H+ [cytosol] + Phosphate [cytosol] + L-Tryptophan [cytosol]
   Genes: k141_15_186 or k141_15_300 or k141_15_417 or k141_15_418 or k141_1_6

12. TYRabc
   ATP [cytosol] + H2O [cytosol] + L-Tyrosine [extracellular space] → ADP [cytosol] + H+ [cytosol] + Phosphate [cytosol] + L-Tyrosine [cytosol]
   Genes: k141_15_186 or k141_15_300 or k141_15_417 or k141_15_418 or k141_1_6

Subsystem: ATP-driven transport